iCV675 (Cecilio8422/iHol_GSMM): Folate Metabolism
Organism: an organism or community that the file does not name
8 reactions and 9 genes.

1. Glycolaldehyde dehydrogenase, EC 1.2.1.21
   Glycolaldehyde + H2O + Nicotinamide adenine dinucleotide → Glycolate + 2 H+ + Nicotinamide adenine dinucleotide - reduced  (boundary)
   Genes: unknown gene

2. 5,10-methylenetetrahydrofolate reductase (NADH), EC 1.5.1.20
   2 H+ + 5,10-Methylenetetrahydrofolate + Nicotinamide adenine dinucleotide - reduced → 5-Methyltetrahydrofolate + Nicotinamide adenine dinucleotide  (boundary)
   Genes: RBRH_02728

3. methylenetetrahydrofolate dehydrogenase (NADP), EC 1.5.1.5
   5,10-Methylenetetrahydrofolate + Nicotinamide adenine dinucleotide phosphate ⇌ 5,10-Methenyltetrahydrofolate + Nicotinamide adenine dinucleotide phosphate - reduced  (boundary)
   Genes: RBRH_03810

4. Tetrahydrofolate aminomethyltransferase, EC 2.1.2.10
   H2O + 5,10-Methenyltetrahydrofolate → 5-Formyltetrahydrofolate + H+  (boundary)
   Genes: RBRH_01534

5. methenyltetrahydrofolate cyclohydrolase, EC 3.5.4.9
   H2O + 5,10-Methenyltetrahydrofolate ⇌ 10-Formyltetrahydrofolate + H+  (boundary)
   Genes: RBRH_03810

6. formyltetrahydrofolate deformylase, EC 3.5.1.10
   10-Formyltetrahydrofolate + H2O → Formate + H+ + 5,6,7,8-Tetrahydrofolate  (boundary)
   Genes: RBRH_02125

7. formate-tetrahydrofolate ligase, EC 6.3.4.3
   ATP + Formate + 5,6,7,8-Tetrahydrofolate → 10-Formyltetrahydrofolate + ADP + Phosphate  (boundary)

8. Glycine Cleavage System, EC 1.4.4.2, 1.8.1.4, 2.1.2.10
   Glycine + Nicotinamide adenine dinucleotide + 5,6,7,8-Tetrahydrofolate → CO2 + 5,10-Methylenetetrahydrofolate + Nicotinamide adenine dinucleotide - reduced + Ammonium  (boundary)
   Genes: RBRH_00845 and RBRH_00844 and RBRH_00846 and (RBRH_03621 or RBRH_03818)

Genes: RBRH_02728, RBRH_03810, RBRH_01534, RBRH_02125, RBRH_00845, RBRH_00844, RBRH_00846, RBRH_03621, RBRH_03818